Lipids in an organism or community that the file does not name
Subsystem of F2R14 (sirno/niche_expansion_data), a genome-scale metabolic model of an organism or community that the file does not name. It holds 4 reactions and 9 genes.
The model file names no subsystems; reactions are grouped by the subsystem or pathway that their identifiers have in BiGG, VMH, KEGG or MetaCyc, so a group may be only a fragment of its pathway.

1. Acyl CoA dehydrogenase  2 methylbutnoyl CoA (ACOAD20), EC 1.3.99.2
   O2 + 2 2-Methylbutanoyl-CoA → 2 H2O + 2 Trans-2-Methylbut-2-enoyl-CoA  (cytosol)
   Genes: SEED_fig_6666666_304703_peg_2064

2. Acyl CoA dehydrogenase  decanoyl CoA (ACOAD4_1), EC 1.1.1, 1.3.99.3
   NAD+ + Decanoyl CoA ⇌ Trans-Dec-2-enoyl-CoA + H+ + NADH  (cytosol)
   Genes: SEED_fig_6666666_304703_peg_2064

3. Acyl CoA dehydrogenase  dodecanoyl CoA (ACOAD5_1)
   NAD+ + Dodecanoyl CoA n C120CoA ⇌ H+ + NADH + Trans Dodec 2 enoyl CoA  (cytosol)
   Genes: SEED_fig_6666666_304703_peg_2064

4. B-ketoacyl synthetase (n-C14:0) (KAS2), EC 2.3.1.41
   Acetyl-CoA + 17 H+ + 6 Malonyl-CoA + 12 NADPH → 6 CO2 + 7 CoA + 5 H2O + 12 NADP+ + Tetradecanoate (n-C14:0)  (cytosol)
   Genes: (SEED_fig_6666666_304703_peg_1212 and SEED_fig_6666666_304703_peg_2397) or (SEED_fig_6666666_304703_peg_1186 and SEED_fig_6666666_304703_peg_1709 and SEED_fig_6666666_304703_peg_1712 and SEED_fig_6666666_304703_peg_1713 and SEED_fig_6666666_304703_peg_355) or (SEED_fig_6666666_304703_peg_1709 and SEED_fig_6666666_304703_peg_1712 and SEED_fig_6666666_304703_peg_1713 and SEED_fig_6666666_304703_peg_2397 and SEED_fig_6666666_304703_peg_827)